Cardiolipin Biosynthesis CL(i-14:0/a-15:0/i-12:0/i-24:0) (SMP0061281, PW062232)

Organism: Homo sapiens
Category: Disease

Summary:
Cardiolipin (CL) is an important component of the inner mitochondrial membrane where it constitutes about 20% of the total lipid composition. It is essential for the optimal function of numerous enzymes that are involved in mitochondrial energy metabolism. (Wikipedia) Cardiolipin biosynthesis occurs mainly in the mitochondria, but there also exists an alternative synthesis route for CDP-diacylglycerol that takes place in the endoplasmic reticulum. This second route may supplement this pathway. All membrane-localized enzymes are coloured dark green in the image. First, dihydroxyacetone phosphate (or glycerone phosphate) from glycolysis is used by the cytosolic enzyme glycerol-3-phosphate dehydrogenase [NAD(+)] to synthesize sn-glycerol 3-phosphate. Second, the mitochondrial outer membrane enzyme glycerol-3-phosphate acyltransferase esterifies an acyl-group to the sn-1 position of sn-glycerol 3-phosphate to form 1-acyl-sn-glycerol 3-phosphate (lysophosphatidic acid or LPA). Third, the enzyme 1-acyl-sn-glycerol-3-phosphate acyltransferase converts LPA into phosphatidic acid (PA or 1,2-diacyl-sn-glycerol 3-phosphate) by esterifying an acyl-group to the sn-2 position of the glycerol backbone. PA is then transferred to the inner mitochondrial membrane to continue cardiolipin synthesis. Fourth, magnesium-dependent phosphatidate cytidylyltransferase catalyzes the conversion of PA into CDP-diacylglycerol. Fifth, CDP-diacylglycerol--glycerol-3-phosphate 3-phosphatidyltransferase synthesizes phosphatidylglycerophosphate (PGP). Sixth, phosphatidylglycerophosphatase and protein-tyrosine phosphatase dephosphorylates PGP to form phosphatidylglycerol (PG). Last, cardiolipin synthase catalyzes the synthesis of cardiolipin by transferring a phosphatidyl group from a second CDP-diacylglycerol to PG. It requires a divalent metal cation cofactor. Newly synthesized cardiolipins undergo remodeling, a process carried out by the enzyme tafazzin. A mutated tafazzin gene disrupts this post-synthetic remodeling and causes Barth syndrome (BTHS), an X-linked human disease (PMID: 16973164). BTHS patients seem to lack acyl specificity and consequently, many potential cardiolipin species can exist (PMID: 16226238).

Reactions and transport:
1. NADH + Dihydroxyacetone phosphate + Hydrogen Ion => NAD + Glycerol 3-phosphate; catalysed by Glycerol-3-phosphate dehydrogenase [NAD(+)], cytoplasmic (GPD1)
2. Isotetradecanoyl-CoA + Glycerol 3-phosphate => Coenzyme A + LPA(i-14:0/0:0); catalysed by Glycerol-3-phosphate acyltransferase 1, mitochondrial (GPAM)
3. LPA(i-14:0/0:0) + Anteisopentadecanoyl-CoA => Coenzyme A + PA(i-14:0/a-15:0); catalysed by 1-acyl-sn-glycerol-3-phosphate acyltransferase epsilon (AGPAT5)
4. Cytidine triphosphate + PA(i-14:0/a-15:0) => CDP-DG(i-14:0/a-15:0) + Pyrophosphate; catalysed by Phosphatidate cytidylyltransferase 2 (CDS2); EC 2.7.7.41
5. CDP-DG(i-14:0/a-15:0) + Glycerol 3-phosphate => Cytidine monophosphate + PGP(i-14:0/a-15:0); catalysed by CDP-diacylglycerol--glycerol-3-phosphate 3-phosphatidyltransferase, mitochondrial (PGS1); EC 2.7.8.5
6. Water + PGP(i-14:0/a-15:0) => PG(i-14:0/a-15:0) + Phosphate; catalysed by Phosphatidylglycerophosphatase and protein-tyrosine phosphatase 1 (PTPMT1)
7. CDP-DG(i-12:0/i-24:0) + PG(i-14:0/a-15:0) => Cytidine monophosphate + CL(i-14:0/a-15:0/i-12:0/i-24:0); catalysed by Cardiolipin synthase (CRLS1)

Linked pathways:
Glycolysis via Dihydroxyacetone phosphate

Proteins:
Phosphatidate cytidylyltransferase 2 (CDS2, O95674); Cardiolipin synthase (CRLS1, Q9UJA2); CDP-diacylglycerol--glycerol-3-phosphate 3-phosphatidyltransferase, mitochondrial (PGS1, Q32NB8); Glycerol-3-phosphate acyltransferase 1, mitochondrial (GPAM, Q9HCL2); Glycerol-3-phosphate dehydrogenase [NAD(+)], cytoplasmic (GPD1, P21695); Phosphatidylglycerophosphatase and protein-tyrosine phosphatase 1 (PTPMT1, Q8WUK0); 1-acyl-sn-glycerol-3-phosphate acyltransferase epsilon (AGPAT5, Q9NUQ2)

Metabolites:
Anteisopentadecanoyl-CoA; CDP-DG(i-12:0/i-24:0); CDP-DG(i-14:0/a-15:0); CL(i-14:0/a-15:0/i-12:0/i-24:0); Coenzyme A; Cytidine monophosphate; Cytidine triphosphate; Dihydroxyacetone phosphate; Glycerol 3-phosphate; Hydrogen Ion; Isotetradecanoyl-CoA; LPA(i-14:0/0:0); NAD; NADH; PA(i-14:0/a-15:0); PG(i-14:0/a-15:0); PGP(i-14:0/a-15:0); Phosphate; Pyrophosphate; Water

References:
PMID 16678169, PMID 21173190, PMID 22409430, PMID 18238778, PMID 16460752, PMID 24549054, PMID 7772607, PMID 14702039, PMID 17974005